Cardiolipin Biosynthesis CL(14:1(11Z)/16:1(9Z)/16:1(11Z)/16:1(9Z)) (PW010152)

Organism: Saccharomyces cerevisiae S288C
Source: YMDB

Proteins
Probable 1-acyl-sn-glycerol-3-phosphate acyltransferase (SLC1, YDL052C, P33333); Glycerol-3-phosphate O-acyltransferase 1 (GPT1, YBL011W, P32784); Glycerol-3-phosphate O-acyltransferase 2 (GPT2, YKR067W, P36148); Lysophospholipid acyltransferase (ALE1, YOR175C, Q08548); CDP-diacylglycerol--glycerol-3-phosphate 3-phosphatidyltransferase (PGS1, YCL004W, P25578); Phosphatidate cytidylyltransferase (CDS1, YBR029C, P38221); Cardiolipin synthase (CRD1, YDL142C, Q07560); Lipase 5 (TGL5, YOR081C, Q12043); Lipase 4 (TGL4, YKR089C, P36165); Phosphatidylglycerophosphatase GEP4, mitochondrial (GEP4, YHR100C, P38812); Taz1p (N1NWI7); Cld1p (N1P9W4); Mitochondrial distribution and morphology protein 35 (MDM35, YKL053C-A, O60200); Mitochondrial distribution and morphology protein 10 (MDM10, YAL010C, P18409); Maintenance of mitochondrial morphology protein 1 (MMM1, YLL006W, P41800); Mitochondrial distribution and morphology protein 34 (MDM34, YGL219C, P53083); Phosphatidate cytidylyltransferase, mitochondrial (TAM41, YGR046W, P53230); Protein UPS1, mitochondrial (UPS1, YLR193C, Q05776); Lysophosphatidic acid:oleoyl-CoA acyltransferase 1 (LOA1, YPR139C, Q06508); Mitochondrial distribution and morphology protein 12 (MDM12, YOL009C, Q92328)

Metabolites
Coenzyme A; Glycerol 3-phosphate; Pyrophosphate; LPA(16:0/0:0); Cytidine triphosphate; Palmityl-CoA; Dihydroxyacetone phosphate; Cytidine monophosphate; NADPH; NADP; hexadec-2-enoyl-CoA; palmitoyl-CoA; hydron; water; phosphate; PA(16:0/16:1(9Z)); CL(14:1(11Z)/16:1(9Z)/16:1(11Z)/16:1(9Z)); 1-MLCL(0:0/16:0/16:0/16:0); 2-MLCL(16:0/16:0/16:0/0:0); CDP-DG(14:1(11Z)/16:1(9Z)); CDP-DG(16:1(11Z)/16:1(9Z)); PA(14:1(11Z)/16:1(9Z)); PGP(14:1(11Z)/16:1(9Z)); PG(14:1(11Z)/16:1(9Z)); Glycerone phosphate

Reactions of these enzymes among the pathway's metabolites
1. PA(14:1(11Z)/16:1(9Z)) + Hydrogen Ion + Cytidine triphosphate => Pyrophosphate + CDP-DG(14:1(11Z)/16:1(9Z)); enzyme: Phosphatidate cytidylyltransferase (CDS1), Phosphatidate cytidylyltransferase, mitochondrial (TAM41)
2. CDP-DG(14:1(11Z)/16:1(9Z)) + Glycerol 3-phosphate => PGP(14:1(11Z)/16:1(9Z)) + Hydrogen Ion + Cytidine monophosphate; enzyme: CDP-diacylglycerol--glycerol-3-phosphate 3-phosphatidyltransferase (PGS1)
3. PGP(14:1(11Z)/16:1(9Z)) + Water => Phosphate + PG(14:1(11Z)/16:1(9Z)); enzyme: Phosphatidylglycerophosphatase GEP4, mitochondrial (GEP4)
4. PG(14:1(11Z)/16:1(9Z)) + CDP-DG(16:1(11Z)/16:1(9Z)) => Cytidine monophosphate + Hydrogen Ion + CL(14:1(11Z)/16:1(9Z)/16:1(11Z)/16:1(9Z)); enzyme: Cardiolipin synthase (CRD1)
5. CL(14:1(11Z)/16:1(9Z)/16:1(11Z)/16:1(9Z)) => 1-MLCL(0:0/16:0/16:0/16:0); enzyme: Cld1p (N1P9W4)
6. 2-MLCL(16:0/16:0/16:0/0:0) => CL(14:1(11Z)/16:1(9Z)/16:1(11Z)/16:1(9Z)); enzyme: Taz1p (N1NWI7)